One subsystem of Path2Models BMID000000140354, a genome-scale metabolic model of Streptomyces cattleya (strain ATCC 35852 / DSM 46488 / JCM 4925 / NBRC 14057 / NRRL 8057): 1 reaction and 3 genes.
The model assigns no subsystems; reactions are grouped by the KEGG pathway of their KEGG reaction, so a group may be only a fragment of its pathway. Arrows are two-way because the pipeline did not curate directions.

- H2O + dTDP-4-dehydro-6-deoxy-alpha-D-glucose <-> dTDP-alpha-D-glucose in the intracellular. dTDPglucose 4,6-hydro-lyase (EC 4.2.1.46), encoded by SCAT_2478 or SCAT_5138 or MetaCyc_GJCM_2491_MONOMER. KEGG R06513.

Subsystem: Polyketide sugar unit biosynthesis